One subsystem of AGORA2 Enterococcus faecium E0679, a genome-scale metabolic model of Enterococcus faecium E0679, version 2.01: 7 reactions and 3 genes.

1. arabinotriose arabinosidase, EC 3.2.1.55
   Arabinotriose + 2 H2O -> 3 L-arabinose  (extracellular space)
   Genes: OGI_RS08420 or OGI_RS08395
   MetaNetX MNXR80461

2. a-galactosidase (melibiose), EC 3.2.1.22
   H2O + Melibiose -> D-Galactose + D-glucose  (cytosol)
   Genes: OGI_RS03835
   MetaNetX MNXR93706

3. a-galactosidase (stachyose), EC 3.2.1.22
   H2O + Stachyose <-> D-Galactose + Raffinose  (cytosol)
   Genes: OGI_RS03835
   MetaNetX MNXR35877

4. Raffinose galactohydrolase, EC 3.2.1.22
   H2O + Raffinose -> D-Galactose + Sucrose  (cytosol)
   Genes: OGI_RS03835
   MetaNetX MNXR32322

5. Beta-2-1 fructan degradation, extracellular, EC 3.2.1.65
   2 H2O + Kestose (2 fru, 1 glc inulin-type fructo-oligosaccharide) -> 2 D-Fructose + D-glucose  (extracellular space)

6. Beta-2-1 fructan degradation, extracellular, EC 3.2.1.65
   4 H2O + Kestopentaose (4 fru, 1 glc inulin-type fructo-oligosaccharide) -> 4 D-Fructose + D-glucose  (extracellular space)

7. Beta-2-1 fructan degradation, extracellular, EC 3.2.1.65
   3 H2O + Kestotetraose (3 fru, 1 glc inulin-type fructo-oligosaccharide) -> 3 D-Fructose + D-glucose  (extracellular space)

Genes: OGI_RS08420, OGI_RS08395, OGI_RS03835

Subsystem: Plant polysaccharide degradation